# Lysine degradation - Enterobacter cloacae subsp. dissolvens SDM
KEGG pathway enl00310
Organism: Enterobacter cloacae subsp. dissolvens SDM (Prokaryotes > Bacteria > Enterobacteria > Enterobacter)
Projected from a reference pathway through KEGG orthologs, so not all of it need apply to this organism.
Only part of this genome's gene assignments is listed here.
Class: Metabolism > Amino acid metabolism

Reactions:
* 5-Oxopentanoate <=> Glutarate. 5-Oxopentanoate + NAD+ + H2O <=> Glutarate + NADH + H+ (R02401, EC 1.2.1.20). Catalysed by succinate-semialdehyde dehydrogenase / glutarate-semialdehyde dehydrogenase: A3UG_02955.
* Crotonoyl-CoA => (S)-3-Hydroxybutanoyl-CoA. (S)-3-Hydroxybutanoyl-CoA <=> Crotonoyl-CoA + H2O (R03026, EC 4.2.1.17). Catalysed by enoyl-CoA hydratase: A3UG_10365; 3-hydroxyacyl-CoA dehydrogenase / enoyl-CoA hydratase / 3-hydroxybutyryl-CoA epimerase: fadJ (A3UG_16295); 3-hydroxyacyl-CoA dehydrogenase / enoyl-CoA hydratase / 3-hydroxybutyryl-CoA epimerase / enoyl-CoA isomerase: fadB (A3UG_21950).
* (S)-3-Hydroxybutanoyl-CoA <=> Acetoacetyl-CoA. (S)-3-Hydroxybutanoyl-CoA + NAD+ <=> Acetoacetyl-CoA + NADH + H+ (R01975, EC 1.1.1.35). Catalysed by 3-hydroxyacyl-CoA dehydrogenase / enoyl-CoA hydratase / 3-hydroxybutyryl-CoA epimerase: fadJ; 3-hydroxyacyl-CoA dehydrogenase / enoyl-CoA hydratase / 3-hydroxybutyryl-CoA epimerase / enoyl-CoA isomerase: fadB.
* Acetoacetyl-CoA => Acetyl-CoA. 2 Acetyl-CoA <=> CoA + Acetoacetyl-CoA (R00238, EC 2.3.1.9). Catalysed by acetyl-CoA C-acetyltransferase: A3UG_09235, A3UG_18455.
* L-Lysine <=> D-Lysine (R00460, EC 5.1.1.10). Catalysed by amino-acid racemase: A3UG_18395.
* [Dihydrolipoyllysine-residue succinyltransferase] S-glutaryldihydrolipoyllysine => Glutaryl-CoA. Glutaryl-CoA + Enzyme N6-(dihydrolipoyl)lysine <=> CoA + [Dihydrolipoyllysine-residue succinyltransferase] S-glutaryldihydrolipoyllysine (R02571, EC 2.3.1.61). Catalysed by 2-oxoglutarate dehydrogenase E2 component (dihydrolipoamide succinyltransferase): A3UG_06520.
* Enzyme N6-(dihydrolipoyl)lysine => Enzyme N6-(lipoyl)lysine. Enzyme N6-(dihydrolipoyl)lysine + NAD+ <=> Enzyme N6-(lipoyl)lysine + NADH + H+ (R07618, EC 1.8.1.4). Catalysed by dihydrolipoyl dehydrogenase: A3UG_03805.
* Cadaverine => 5-Aminopentanal. Cadaverine + 2-Oxoglutarate <=> 5-Aminopentanal + L-Glutamate (R12214, EC 2.6.1.82). Catalysed by putrescine aminotransferase: A3UG_19760.
* 4-Trimethylammoniobutanal => 4-Trimethylammoniobutanoate. 4-Trimethylammoniobutanal + NAD+ + H2O <=> 4-Trimethylammoniobutanoate + NADH + H+ (R03283, EC 1.2.1.3). Catalysed by aldehyde dehydrogenase (NAD+): A3UG_02880.
